A KEGG organism pathway
Organism: Agrobacterium sp. CGMCC 11546 (Prokaryotes > Bacteria > Alphaproteobacteria > Agrobacterium)
Projected from a reference pathway through KEGG orthologs, so not all of it need apply to this organism.
Only part of this genome's gene assignments is listed here.

Genes:
- nudC (GSF67_14285): NAD+ diphosphatase [K03426; EC 3.6.1.22]
- GSF67_24560: catalase [K03781; EC 1.11.1.6]

Name of this pathway: Peroxisome - Agrobacterium sp. CGMCC 11546
KEGG pathway agrc04146
Class: Cellular Processes > Transport and catabolism

Peroxisomes are essential organelles that play a key role in redox signalling and lipid homeostasis. They contribute to many crucial metabolic processes such as fatty acid oxidation, biosynthesis of ether lipids and free radical detoxification. The biogenesis of peroxisomes starts with the early peroxins PEX3, PEX16 and PEX19 and proceeds via several steps. The import of membrane proteins into peroxisomes needs PEX19 for recognition, targeting and insertion via docking at PEX3. Matrix proteins in the cytosol are recognized by peroxisomal targeting signals (PTS) and transported to the docking complex at the peroxisomal membrane. Peroxisomes' deficiencies lead to severe and often fatal inherited peroxisomal disorders (PD). PDs are usually classified in two groups. The first group is disorders of peroxisome biogenesis which include Zellweger syndrome, and the second group is single peroxisomal enzyme deficiencies.
